Tryptophan metabolism in Metapseudomonas resinovorans NBRC 106553
Subsystem of KBase model GCF_000412695.1, a genome-scale metabolic model of Metapseudomonas resinovorans NBRC 106553. It holds 5 reactions and 6 genes.
The model file names no subsystems; reactions are grouped by the subsystem or pathway that their identifiers have in BiGG, VMH, KEGG or MetaCyc, so a group may be only a fragment of its pathway.

1. 3-Hydroxy-L-kynurenine hydrolase (rxn01930_c0), EC 3.7.1.3
   H2O + 3-Hydroxy-L-kynurenine -> L-Alanine + H+ + 3-Hydroxyanthranilate  (cytosol)
   Genes: PCA10_RS19030

2. L-Tryptophan decarboxy-lyase (rxn00484_c0), EC 4.1.1.105, 4.1.1.28
   L-Tryptophan + H+ -> CO2 + Tryptamine  (cytosol)
   Genes: PCA10_RS18410

3. N-Formyl-L-kynurenine amidohydrolase (rxn01437_c0), EC 3.5.1.9
   H2O + N-Formylkynurenine <-> Formate + H+ + L-Kynurenine  (cytosol)
   Genes: PCA10_RS19035

4. 3-(indol-3-yl)pyruvate carboxy-lyase [(2-indol-3-yl)acetaldehyde-forming] (rxn01450_c0), EC 4.1.1.43, 4.1.1.74
   H+ + Indolepyruvate -> CO2 + Indoleacetaldehyde  (cytosol)
   Genes: PCA10_RS18410

5. Indole-3-acetamide amidohydrolase (rxn02222_c0), EC 3.5.1.4
   H2O + Indole-3-acetamide -> NH3 + Indoleacetate  (cytosol)
   Genes: PCA10_RS08040 and PCA10_RS02410 and PCA10_RS05720

Genes: PCA10_RS19030, PCA10_RS18410, PCA10_RS19035, PCA10_RS08040, PCA10_RS02410, PCA10_RS05720